De Novo Triacylglycerol Biosynthesis TG(18:1(11Z)/20:2(11Z,14Z)/20:1(11Z)) (SMP0159433)

Organism: Bos taurus
Category: Metabolite Pathway / Metabolic
Propagated by homology from SMP0033073

Description
A triglyceride (TG, triacylglycerol, TAG, or triacylglyceride) is an ester derived from glycerol and three fatty acids. Triglycerides are the main constituents of body fat in humans and other animals, as well as vegetable fat. They are also present in the blood to enable the bidirectional transference of adipose fat and blood glucose from the liver, and are a major component of human skin oils. (Wikipedia) De novo biosynthesis of triglycerides is also known as the phosphatidic acid pathway, and it is mainly associated with the liver and adipose tissue. All membrane-localized enzymes are coloured dark green in the image. First, dihydroxyacetone phosphate (or glycerone phosphate) from glycolysis is used by the cytosolic enzyme glycerol-3-phosphate dehydrogenase [NAD(+)] to synthesize sn-glycerol 3-phosphate. Second, the mitochondrial outer membrane enzyme glycerol-3-phosphate acyltransferase esterifies an acyl-group to the sn-1 position of sn-glycerol 3-phosphate to form 1-acyl-sn-glycerol 3-phosphate (lysophosphatidic acid or LPA). The next three steps are localized to the endoplasmic reticulum membrane. The enzyme 1-acyl-sn-glycerol-3-phosphate acyltransferase converts LPA into phosphatidic acid (1,2-diacyl-sn-glycerol 3-phosphate) by esterifying an acyl-group to the sn-2 position of the glycerol backbone. Next, magnesium-dependent phosphatidate phosphatase catalyzes the conversion of phosphatidic acid into diacylglycerol. Last, the enzyme diacylglycerol O-acyltransferase synthesizes triacylglycerol from diacylglycerol and a fatty acyl-CoA.

Reactions among these elements
1. Dihydroxyacetone phosphate + NADH => Glycerol 3-phosphate + NAD; catalysed by Glycerol-3-phosphate dehydrogenase [NAD(+)], cytoplasmic (GPD1)
2. cis-Vaccenoyl-CoA + Glycerol 3-phosphate => Coenzyme A + LysoPA(18:1(11Z)/0:0); catalysed by Glycerol-3-phosphate acyltransferase (GNPAT), glycerol-3-phosphate acyltransferase
3. LysoPA(18:1(11Z)/0:0) + Eicosadienoyl-CoA => Coenzyme A + PA(18:1(11Z)/20:2(11Z,14Z)); catalysed by 1-Acyl-sn-glycerol-3-phosphate acyltransferase (AGPAT1)
4. PA(18:1(11Z)/20:2(11Z,14Z)) + Water => DG(18:1(11Z)/20:2(11Z,14Z)/0:0) + Phosphate; catalysed by Phosphatidate phosphatase
5. DG(18:1(11Z)/20:2(11Z,14Z)/0:0) + Gondoyl-CoA => TG(18:1(11Z)/20:2(11Z,14Z)/20:1(11Z)) + Coenzyme A; catalysed by Diacylglycerol O-acyltransferase

Proteins
Glycerol-3-phosphate dehydrogenase [NAD(+)], cytoplasmic (GPD1, Q5EA88)

Metabolites
cis-Vaccenoyl-CoA; Coenzyme A; DG(18:1(11Z)/20:2(11Z,14Z)/0:0); Dihydroxyacetone phosphate; Eicosadienoyl-CoA; Glycerol 3-phosphate; Gondoyl-CoA; Hydrogen Ion; LysoPA(18:1(11Z)/0:0); NAD; NADH; PA(18:1(11Z)/20:2(11Z,14Z)); Phosphate; TG(18:1(11Z)/20:2(11Z,14Z)/20:1(11Z)); Water

References
PMID 16305752, PMID 16276094, PMID 11860120, PMID 19393038, PMID 11827942, PMID 12077321